Glutathione metabolism in an organism or community that the file does not name
Subsystem of Bacteroides_34 (cgj-tang/MAMBO_MCMC_run), a genome-scale metabolic model of an organism or community that the file does not name. It holds 3 reactions and 7 genes.
The model file names no subsystems; reactions are grouped by the subsystem or pathway that their identifiers have in BiGG, VMH, KEGG or MetaCyc, so a group may be only a fragment of its pathway.

1. membrane alanyl aminopeptidase (rxn00650_c0), EC 3.4.11.1, 3.4.11.2, 3.4.11.23
   H2O + Cys-Gly <=> Glycine + L-Cysteine  (cytosol_0)
   Genes: ((kb|g.2291.peg.3104) or (kb|g.2291.peg.1397)) or (kb|g.2291.peg.3911) or (kb|g.2291.peg.3616) or (kb|g.2291.peg.3911) or ((kb|g.2291.peg.1131) or (kb|g.2291.peg.1613))

2. gamma-L-Glutamyl-L-cysteine:glycine ligase (ADP-forming) (rxn00351_c0), EC 6.3.2.3
   ATP + Glycine + gamma-Glutamylcysteine => ADP + Phosphate + GSH + H+  (cytosol_0)
   Genes: kb|g.2291.peg.4205

3. L-Glutamate:L-cysteine gamma-ligase (ADP-forming) (rxn00646_c0), EC 6.3.2.2
   ATP + L-Glutamate + L-Cysteine => ADP + Phosphate + H+ + gamma-Glutamylcysteine  (cytosol_0)
   Genes: kb|g.2291.peg.4205

Genes: kb|g.2291.peg.3104, kb|g.2291.peg.1397, kb|g.2291.peg.3911, kb|g.2291.peg.3616, kb|g.2291.peg.1131, kb|g.2291.peg.1613, kb|g.2291.peg.4205